One subsystem of Path2Models BMID000000141060, a genome-scale metabolic model of Burkholderia pseudomallei (strain 668): 36 reactions and 108 genes.
The model assigns no subsystems; reactions are grouped by the KEGG pathway of their KEGG reaction, so a group may be only a fragment of its pathway. Arrows are two-way because the pipeline did not curate directions.

reaction | equation | compartment | EC | gene rule | PMID
isocitrate hydro-lyase (cis-aconitate-forming) | H2O + cis-aconitate(3-) ⇌ isocitrate(3-) | intracellular | 4.2.1.3 | BURPS668_A0384 or BURPS668_A2478 | -
isocitrate glyoxylate-lyase (succinate-forming) | isocitrate(3-) ⇌ succinate(2-) + glyoxylate | intracellular | 4.1.3.1 | BURPS668_2470 | -
acetyl-CoA:glyoxylate C-acetyltransferase (thioester-hydrolysing, carboxymethyl-forming) | H2O + acetyl-CoA(4-) + glyoxylate ⇌ H(+) + CoA + (S)-malate | intracellular | 2.3.3.9, 4.1.3.2 | BURPS668_2475 or MetaCyc_GJ9C_2469_MONOMER | -
(S)-malate:NAD+ oxidoreductase | H(+) + NADH(2-) + oxaloacetate ⇌ NAD(+) + (S)-malate | intracellular | 1.1.1.299, 1.1.1.37, 1.1.1.38 | BURPS668_A2474 or MetaCyc_GJ9C_6396_MONOMER | -
D-Glycerate:NAD+ 2-oxidoreductase | H(+) + NADH(2-) + 3-hydroxypyruvate ⇌ D-glycerate + NAD(+) | intracellular | 1.1.1.26, 1.1.1.29, 1.1.1.79, 1.1.1.81 | BURPS668_0354 or BURPS668_2809 | -
ATP:(R)-glycerate 3-phosphotransferase | H(+) + 3-phospho-D-glycerate + ADP ⇌ D-glycerate + ATP | intracellular | 2.7.1.31 | BURPS668_2327 or BURPS668_A0262 or MetaCyc_GJ9C_4260_MONOMER or MetaCyc_GJ9C_2321_MONOMER | -
D-Glycerate:NADP+ 2-oxidoreductase | H(+) + 3-hydroxypyruvate + NADPH ⇌ D-glycerate + NADP(+) | intracellular | 1.1.1.79, 1.1.1.81, 1.1.1.92 | BURPS668_0354 or BURPS668_2809 | -
(R)-Glycerate:NAD+ oxidoreductase | H(+) + NADH(2-) + 2-hydroxy-3-oxopropanoate ⇌ D-glycerate + NAD(+) | intracellular | 1.1.1.-, 1.1.1.60 | BURPS668_2261 | -
(R)-Glycerate:NADP+ oxidoreductase | H(+) + 2-hydroxy-3-oxopropanoate + NADPH ⇌ D-glycerate + NADP(+) | intracellular | 1.1.1.60 | BURPS668_2261 or MetaCyc_GJ9C_2255_MONOMER | -
glycolate:NADP+ oxidoreductase | H(+) + NADPH + glyoxylate ⇌ glycolate + NADP(+) | intracellular | 1.1.1.26, 1.1.1.79 | BURPS668_0354 or BURPS668_2809 or BURPS668_3296 or BURPS668_3297 or BURPS668_3298 or BURPS668_A1647 or BURPS668_A1648 or MetaCyc_GJ9C_144_MONOMER or MetaCyc_GJ9C_353_MONOMER | -
Glycolate:oxygen 2-oxidoreductase | hydrogen peroxide + glyoxylate ⇌ glycolate + dioxygen | intracellular | 1.1.3.-, 1.1.3.15 | BURPS668_3296 or BURPS668_3297 or BURPS668_3298 or BURPS668_A1647 or BURPS668_A1648 or BURPS668_0354 or BURPS668_2809 | -
Glycolate:NAD+ oxidoreductase | H(+) + NADH(2-) + glyoxylate ⇌ glycolate + NAD(+) | intracellular | 1.1.1.26, 1.1.1.29, 1.1.1.79 | BURPS668_2809 or BURPS668_0354 or BURPS668_3296 or BURPS668_3297 or BURPS668_3298 or BURPS668_A1647 or BURPS668_A1648 or MetaCyc_GJ9C_144_MONOMER or MetaCyc_GJ9C_2803_MONOMER | -
2-Phosphoglycolate phosphohydrolase | H2O + 2-phosphonatoglycolate(3-) ⇌ glycolate + phosphate | intracellular | 3.1.3.18 | BURPS668_2800 or BURPS668_2893 or BURPS668_3555 or MetaCyc_GJ9C_2794_MONOMER or MetaCyc_GJ9C_2887_MONOMER or MetaCyc_GJ9C_3548_MONOMER | -
glycolate:acceptor 2-oxidoreductase | AH2 + glyoxylate ⇌ glycolate + an oxidized electron acceptor | intracellular | 1.1.99.14 | BURPS668_0354 or BURPS668_2809 or BURPS668_3296 or BURPS668_3297 or BURPS668_3298 or BURPS668_A1647 or BURPS668_A1648 or MetaCyc_GJ9C_5813_MONOMER or MetaCyc_GJ9C_3288_MONOMER or MetaCyc_GJ9C_3289_MONOMER | -
Formate:NAD+ oxidoreductase | formate + NAD(+) ⇌ NADH(2-) + CO(2) | intracellular | 1.2.1.2 | BURPS668_2497 or BURPS668_2900 or BURPS668_2901 or BURPS668_2902 or BURPS668_2903 or BURPS668_A2394 or BURPS668_A2395 or BURPS668_A2396 or MetaCyc_GJ9C_6318_MONOMER or MetaCyc_GJ9C_6319_MONOMER or MetaCyc_GJ9C_6320_MONOMER or MetaCyc_GJ9C_2893_MONOMER or MetaCyc_GJ9C_2894_MONOMER or MetaCyc_GJ9C_2895_MONOMER or MetaCyc_GJ9C_2896_MONOMER | -
Oxalate carboxy-lyase | H(+) + oxalate(2-) ⇌ CO(2) + formate | intracellular | 4.1.1.2 | BURPS668_A1413 or MetaCyc_GJ9C_5373_MONOMER | -
glyoxylate carboxy-lyase (dimerizing; tartronate-semialdehyde-forming) | H(+) + 2 glyoxylate ⇌ CO(2) + 2-hydroxy-3-oxopropanoate | intracellular | 4.1.1.47 | BURPS668_2259 or MetaCyc_GJ9C_2253_MONOMER | -
hydroxypyruvate aldose-ketose-isomerase | 3-hydroxypyruvate ⇌ 2-hydroxy-3-oxopropanoate | intracellular | 5.3.1.22 | BURPS668_2260 or BURPS668_A2017 or MetaCyc_GJ9C_5951_MONOMER or MetaCyc_GJ9C_2254_MONOMER | -
glycine synthase | glycine + (6S)-5,6,7,8-tetrahydrofolate + NAD(+) ⇌ NADH(2-) + CO(2) + NH4(+) + (6R)-5,10-methylenetetrahydrofolate | intracellular | 1.4.4.2, 1.8.1.4, 2.1.2.10 | BURPS668_3927 or BURPS668_3926 or MetaCyc_GJ9C_3920_MONOMER | -
5,10-Methylenetetrahydrofolate:glycine hydroxymethyltransferase | (6R)-5,10-methylenetetrahydrofolate + H2O + glycine ⇌ L-serine + (6S)-5,6,7,8-tetrahydrofolate | intracellular | 2.1.2.1 | BURPS668_3196 or BURPS668_A0828 or BURPS668_3926 or MetaCyc_GJ9C_4804_MONOMER or MetaCyc_GJ9C_3189_MONOMER | -
L-Serine:glyoxylate aminotransferase | L-serine + glyoxylate ⇌ glycine + 3-hydroxypyruvate | intracellular | 2.6.1.45 | BURPS668_3196 or BURPS668_A0828 | -
10-Formyltetrahydrofolate amidohydrolase | H2O + 10-formyltetrahydrofolate(2-) ⇌ H(+) + formate + (6S)-5,6,7,8-tetrahydrofolate | intracellular | 3.5.1.10 | BURPS668_0591 or BURPS668_A0839 or MetaCyc_GJ9C_4815_MONOMER or MetaCyc_GJ9C_590_MONOMER | -
N-Formyl-L-glutamate amidohydrolase | formate + L-glutamate ⇌ N-formyl-L-glutamate(2-) + H2O | intracellular | 3.5.1.68 | BURPS668_2660 or BURPS668_A0498 or MetaCyc_GJ9C_4488_MONOMER or MetaCyc_GJ9C_2654_MONOMER | -
N-Formyl-L-kynurenine amidohydrolase | H(+) + L-kynurenine zwitterion + formate ⇌ N-formyl-L-kynurenine zwitterion + H2O | intracellular | 3.5.1.9 | BURPS668_0894 | -
meso-tartrate:NAD+ oxidoreductase | H(+) + NADH(2-) + 2-hydroxy-3-oxosuccinate(2-) ⇌ (2R,3S)-tartrate + NAD(+) | intracellular | 1.1.1.93, 1.3.1.7 | BURPS668_A0015 or MetaCyc_GJ9C_4018_MONOMER | -
R06180 | H(+) + NADH(2-) + 2-hydroxy-3-oxosuccinate(2-) ⇌ NAD(+) + L-tartrate | intracellular | 1.1.1.93 | BURPS668_A0015 or MetaCyc_GJ9C_4018_MONOMER | -
L-Glutamate:ammonia ligase (ADP-forming) | H(+) + L-glutamine zwitterion + ADP + phosphate ⇌ NH4(+) + ATP + L-glutamate | intracellular | 6.3.1.2 | BURPS668_2634 or BURPS668_2654 or BURPS668_A0728 or BURPS668_A0934 or MetaCyc_GJ9C_2648_MONOMER or MetaCyc_GJ9C_4710_MONOMER or MetaCyc_GJ9C_2628_MONOMER | -
L-glutamate:ferredoxin oxidoreductase (transaminating) | 2 H(+) + 2 reduced ferredoxin + 2-oxoglutarate + L-glutamine zwitterion ⇌ 2 oxidized ferredoxin + 2 L-glutamate | intracellular | 1.4.7.1 | MetaCyc_GJ9C_3348_MONOMER | -
hydrogen-peroxide:hydrogen-peroxide oxidoreductase | 2 H2O + dioxygen ⇌ 2 hydrogen peroxide | intracellular | 1.11.1.21, 1.11.1.6 | BURPS668_0085 or BURPS668_A1461 or BURPS668_A3115 or MetaCyc_GJ9C_5417_MONOMER or MetaCyc_GJ9C_7023_MONOMER or MetaCyc_GJ9C_3315_MONOMER | -
D-Ribulose 1,5-bisphosphate oxygenase | 2 H(+) + 3-phospho-D-glycerate + 2-phosphonatoglycolate(3-) ⇌ D-ribulose 1,5-bisphosphate(4-) + dioxygen | intracellular | 4.1.1.-, 4.1.1.39 | BURPS668_3834 or BURPS668_A2540 | -
(R)-3-Hydroxybutanoyl-CoA:NADP+ oxidoreductase | H(+) + acetoacetyl-CoA(4-) + NADPH ⇌ (R)-3-hydroxybutanoyl-CoA(4-) + NADP(+) | intracellular | 1.1.1.36 | BURPS668_2164 or BURPS668_A2744 | -
(3R)-3-Hydroxybutanoyl-CoA hydro-lyase | H2O + crotonoyl-CoA(4-) ⇌ (R)-3-hydroxybutanoyl-CoA(4-) | intracellular | 1.1.1.36, 4.2.1.55 | MetaCyc_GJ9C_4897_MONOMER | -
4-hydroxy-2-oxoglutarate glyoxylate-lyase (pyruvate-forming) | pyruvate + glyoxylate ⇌ 4-hydroxy-2-oxoglutarate(2-) | intracellular | 4.1.1.3, 4.1.2.14, 4.1.3.16 | BURPS668_3406 | -
citrate hydro-lyase (cis-aconitate-forming) | H2O + cis-aconitate(3-) ⇌ citrate | intracellular | 4.2.1.3, 4.2.1.4 | BURPS668_A0384 or BURPS668_A2478 or MetaCyc_GJ9C_4375_MONOMER or MetaCyc_GJ9C_6400_MONOMER | -
acetyl-CoA:oxaloacetate C-acetyltransferase (thioester-hydrolysing) | H2O + acetyl-CoA(4-) + oxaloacetate ⇌ H(+) + CoA + citrate | intracellular | 2.3.3.1, 2.3.3.3, 4.1.3.7 | BURPS668_0942 or BURPS668_A2467 or BURPS668_A2305 or BURPS668_A2475 or BURPS668_A3029 or BURPS668_A3040 or MetaCyc_GJ9C_942_MONOMER or MetaCyc_GJ9C_6389_MONOMER | -
Acetyl-CoA:acetyl-CoA C-acetyltransferase | CoA + acetoacetyl-CoA(4-) ⇌ 2 acetyl-CoA(4-) | intracellular | 2.3.1.16, 2.3.1.9 | BURPS668_0074 or BURPS668_0396 or BURPS668_2160 or BURPS668_2165 or BURPS668_2292 | -

Subsystem: Glyoxylate and dicarboxylate metabolism